S1SBMLmodel (Benjamin-Reyes-S/MitoCore-curation-workflow): Glutamate degradation/synthesis - cytosolic
Organism: Homo sapiens
4 reactions and 2 genes.

1. GLUDxi L-Glutamate + NAD+ + H2O --> 2-Oxoglutarate + NH3 + NADH + H+ (GLUDxi_GPRSPLIT_1), EC 1.4.1.3, 1.4.1.14, 1.4.1.2, 1.4.1.4
   H2O [cytosol] + NAD [cytosol] + L-Glutamate [cytosol] + 0.000182513 prot_pool pseudometabolite for unmeasured proteins [autoPACMEN] => Ammonia [cytosol] + H [cytosol] + NADH [cytosol] + 2-Oxoglutarate [cytosol] + arm reaction metabolite for splitting of GLUDxi [sMOMENT]
   Genes: GLUD2

2. GLUDxi L-Glutamate + NAD+ + H2O --> 2-Oxoglutarate + NH3 + NADH + H+ (GLUDxi_GPRSPLIT_2), EC 1.4.1.3, 1.4.1.14, 1.4.1.2, 1.4.1.4
   H2O [cytosol] + NAD [cytosol] + L-Glutamate [cytosol] + 2.97089e-06 Pseudo-metabolite of protein ENSG00000148672 [sMOMENT] + 0.000182406 prot_pool pseudometabolite for unmeasured proteins [autoPACMEN] => Ammonia [cytosol] + H [cytosol] + NADH [cytosol] + 2-Oxoglutarate [cytosol] + arm reaction metabolite for splitting of GLUDxi [sMOMENT]
   Genes: GLUD1

3. GLUDy L-Glutamate + NADP+ + H2O --> 2-Oxoglutarate + NH3 + NADPH + H+ (GLUDy_GPRSPLIT_1), EC 1.4.1.3, 1.4.1.13, 1.4.1.4
   H2O [cytosol] + NADP [cytosol] + L-Glutamate [cytosol] + 0.000182513 prot_pool pseudometabolite for unmeasured proteins [autoPACMEN] => Ammonia [cytosol] + H [cytosol] + NADPH [cytosol] + 2-Oxoglutarate [cytosol] + arm reaction metabolite for splitting of GLUDy [sMOMENT]
   Genes: GLUD2

4. GLUDy L-Glutamate + NADP+ + H2O --> 2-Oxoglutarate + NH3 + NADPH + H+ (GLUDy_GPRSPLIT_2), EC 1.4.1.3, 1.4.1.13, 1.4.1.4
   H2O [cytosol] + NADP [cytosol] + L-Glutamate [cytosol] + 2.97089e-06 Pseudo-metabolite of protein ENSG00000148672 [sMOMENT] + 0.000182406 prot_pool pseudometabolite for unmeasured proteins [autoPACMEN] => Ammonia [cytosol] + H [cytosol] + NADPH [cytosol] + 2-Oxoglutarate [cytosol] + arm reaction metabolite for splitting of GLUDy [sMOMENT]
   Genes: GLUD1

Genes: GLUD2, GLUD1